Histidine metabolism in Escherichia coli KTE28
Subsystem of AGORA2 Escherichia coli KTE28, a genome-scale metabolic model of Escherichia coli KTE28, version 2.01. It holds 16 reactions and 18 genes.

1. ATP phosphoribosyltransferase (ATPPRT), EC 2.4.2.17
   ATP + 5-Phospho-alpha-D-ribose 1-diphosphate => Diphosphate + 1-(5-Phosphoribosyl)-ATP  (cytosol)
   Genes: 1169347.3.2355_1.peg

2. phosphoribosyl-ATP pyrophosphatase (PRATPP), EC 3.6.1.31
   Water + 1-(5-Phosphoribosyl)-ATP => proton + Diphosphate + 1-(5-Phosphoribosyl)-AMP  (cytosol)
   Genes: 1169347.3.2362_5_4.peg

3. phosphoribosyl-AMP cyclohydrolase (PRAMPC), EC 3.5.4.19
   Water + 1-(5-Phosphoribosyl)-AMP => 1-(5-Phosphoribosyl)-5-[(5-phosphoribosylamino)methylideneamino]imidazole-4-carboxamide  (cytosol)
   Genes: 1169347.3.2362_5_4.peg

4. 1-(5-phosphoribosyl)-5-[(5-phosphoribosylamino)methylideneamino)imidazole-4-carboxamide isomerase (PRMICI), EC 5.3.1.16
   1-(5-Phosphoribosyl)-5-[(5-phosphoribosylamino)methylideneamino]imidazole-4-carboxamide <=> 5-[(5-phospho-1-deoxyribulos-1-ylamino)methylideneamino]-1-(5-phosphoribosyl)imidazole-4-carboxamide  (cytosol)
   Genes: 1169347.3.2360_6.peg

5. Imidazole-glycerol-3-phosphate synthase (IG3PS), EC 2.4.2.-
   L-glutamine + 5-[(5-phospho-1-deoxyribulos-1-ylamino)methylideneamino]-1-(5-phosphoribosyl)imidazole-4-carboxamide => 5-Amino-1-(5-Phospho-D-ribosyl)imidazole-4-carboxamide + D-erythro-1-(Imidazol-4-yl)glycerol 3-phosphate + L-glutamate + proton  (cytosol)
   Genes: 1169347.3.2359_7.peg

6. imidazoleglycerol-phosphate dehydratase (IGPDH), EC 4.2.1.19
   D-erythro-1-(Imidazol-4-yl)glycerol 3-phosphate => Water + 3-(Imidazol-4-yl)-2-oxopropyl phosphate  (cytosol)
   Genes: 1169347.3.2358_11_8.peg

7. Histidinol-phosphate aminotransferase (EC 2.6.1.9) (HSTPTr)
   2-Oxoglutarate + L-Histidinol phosphate <=> L-glutamate + 3-(Imidazol-4-yl)-2-oxopropyl phosphate  (cytosol)
   Genes: 1169347.3.2357_9.peg

8. formimidoylglutamase (FGLU), EC 3.5.3.8
   N-Formimidoyl-L-glutamate + Water + proton => Formamide + L-glutamate  (cytosol)
   Genes: WEO_RS02140

9. histidinol-phosphatase (HISTP), EC 3.1.3.15
   Water + L-Histidinol phosphate => L-Histidinol + hydrogenphosphate  (cytosol)
   Genes: 1169347.3.2358_11_8.peg

10. histidinol dehydrogenase (HISTD), EC 1.1.1.23
   Water + L-Histidinol + 2 Nicotinamide adenine dinucleotide => 3 proton + L-histidine + 2 Nicotinamide adenine dinucleotide - reduced  (cytosol)
   Genes: 1169347.3.2356_15.peg

11. Histidine Decarboxylase (HISDC), EC 4.1.1.22, 4.1.1.28
   proton + L-histidine => Carbon dioxide + Histamine  (cytosol)
   Genes: WP_001005579.1 or WEO_RS02395

12. L-histidinol:NAD+ oxidoreductase (HISTDOX)
   L-Histidinol + Nicotinamide adenine dinucleotide <=> proton + L-Histidinal + Nicotinamide adenine dinucleotide - reduced  (cytosol)
   Genes: (WP_001527224.1 or WEO_RS12210) or (WP_001527224.1 or WEO_RS12210)

13. L-histidinal:NAD+ oxidoreductase (HISTLOX)
   Water + L-Histidinal + Nicotinamide adenine dinucleotide => 2 proton + L-histidine + Nicotinamide adenine dinucleotide - reduced  (cytosol)
   Genes: (WEO_RS12210 or WP_001527224.1) or (WP_001527224.1 or WEO_RS12210)

14. Imidazole Acetaldeyde Dehydrogenase (IMACTD), EC 1.2.1.3
   Water + imidazole-4-acetaldehyde + Nicotinamide adenine dinucleotide => 2 proton + imidazol-4-ylacetate + Nicotinamide adenine dinucleotide - reduced  (cytosol)
   Genes: WP_001075686.1 or WP_001526996.1 or WP_001362511.1 or WP_000153502.1

15. iad[c] amidohydrolase (INHINDH), EC 3.5.1.4
   Water + Indole-3-acetamide => indole-3-acetate + Ammonium  (cytosol)
   Genes: WEO_RS21730

16. N-Formyl-L-aspartate amidohydrolase (NFASPAH)
   Water + N-Formyl-L-aspartate <=> L-aspartate + Formate  (cytosol)
   Genes: WEO_RS13720